One subsystem of AGORA 1.03 Erysipelotrichaceae bacterium 5_2_54FAA, a genome-scale metabolic model of Erysipelotrichaceae bacterium 5_2_54FAA: 11 reactions and 5 genes.

1. DCMP Deaminase, EC 3.5.4.12
   dCMP + H2O + H+ ⇌ dUMP + Ammonium  (cytosol)
   Genes: 552396.3.peg.1791

2. 5-Nucleotidase (dUMP), EC 3.1.3.5, 3.1.3.89
   dUMP + H2O → Deoxyuridine + phosphate  (cytosol)
   Genes: 552396.3.peg.897

3. DUTP Diphosphatase, EC 3.6.1.-, 3.6.1.23, 3.6.1.9
   dUTP + H2O → dUMP + H+ + Diphosphate  (cytosol)
   Genes: 552396.3.peg.1779

4. 5-Nucleotidase (UMP), EC 3.1.3.5
   H2O + UMP → phosphate + Uridine  (cytosol)
   Genes: 552396.3.peg.897

5. Pyrimidine-Nucleoside Phosphorylase (Uracil), EC 2.4.2.2, 2.4.2.3
   phosphate + Uridine ⇌ alpha-D-Ribose 1-phosphate + uracil  (cytosol)
   Genes: 552396.3.peg.853

6. pyrimidine nucleoside phosphorylase cytosine
   cytosine + alpha-D-Ribose 1-phosphate ⇌ Cytidine + phosphate  (cytosol)
   Genes: 552396.3.peg.853

7. Cytidine Deaminase, EC 3.5.4.5
   Cytidine + H2O + H+ → Ammonium + Uridine  (cytosol)
   Genes: 552396.3.peg.958

8. 5-Nucleotidase (dCMP), EC 3.1.3.5, 3.1.3.89
   dCMP + H2O → Deoxycytidine + phosphate  (cytosol)
   Genes: 552396.3.peg.897

9. Deoxycytidine Deaminase, EC 3.5.4.5
   Deoxycytidine + H2O + H+ → Deoxyuridine + Ammonium  (cytosol)
   Genes: 552396.3.peg.958

10. 5-Nucleotidase (CMP), EC 3.1.3.5, 3.1.3.91
   CMP + H2O → Cytidine + phosphate  (cytosol)
   Genes: 552396.3.peg.897

11. 5-Nucleotidase (dTMP), EC 3.1.3.35, 3.1.3.5, 3.1.3.89
   dTMP + H2O → phosphate + Thymidine  (cytosol)
   Genes: 552396.3.peg.897

Genes: 552396.3.peg.958, 552396.3.peg.1791, 552396.3.peg.1779, 552396.3.peg.897, 552396.3.peg.853

Subsystem: Pyrimidine catabolism